One subsystem of KEGGModel (opencobra/cobratoolbox), a genome-scale metabolic model of an organism or community that the file does not name: 6 reactions.
The model file names no subsystems; reactions are grouped by the subsystem or pathway that their identifiers have in BiGG, VMH, KEGG or MetaCyc, so a group may be only a fragment of its pathway.

1. L-Alanine racemase
   L-Alanine ⇌ D-Alanine  (cytosol)

2. D-Alanine:2-oxoglutarate aminotransferase
   akg + D-Alanine ⇌ pyr + glu-D  (cytosol)

3. D-Amino acid:pyruvate aminotransferase
   pyr + D-Amino acid ⇌ 2-Oxo acid + D-Alanine  (cytosol)

4. D-AlanineD-Alanine ligase (ADP-forming)
   ATP C10H12N5O13P3 + 2 D-Alanine ⇌ Phosphate + ADP C10H12N5O10P2 + D-Alanyl-D-alanine  (cytosol)

5. D-Alanine:poly(ribitol phosphate) ligase (AMP-forming)
   ATP C10H12N5O13P3 + D-Alanine + (Ribitol phosphate)n ⇌ Diphosphate + AMP C10H12N5O7P + O-D-Alanyl-poly(ribitol phosphate)  (cytosol)

6. D-Alanine:alanyl-poly(glycerolphosphate) ligase (ADP-forming)
   ATP C10H12N5O13P3 + D-Alanine + (D-Ala1->2Gro-1-P)n ⇌ Phosphate + ADP C10H12N5O10P2 + D-Alanyl-alanyl-poly(glycerolphosphate)  (cytosol)

Subsystem: D-Alanine metabolism